Exchange and demand reactions in an organism or community that the file does not name
Subsystem of gapfilled_cpd11463_c0 (C-CoMP-STC/GEM-mit1002), a genome-scale metabolic model of an organism or community that the file does not name. It holds 1299 reactions.

Boundary reactions, extracellular, both ways: H+; Fumarate; Succinate; Pb; PPi; L-Proline; Na+; Cd2+; Cbl; Inosine; L-Glutamate; Cytidine; Ca2+; Cu2+; Thymidine; (R)-3-Hydroxybutanoate; NH3; Ni2+; K+; Glycerol; Phosphate; Deoxyadenosine; Uridine; Palmitate; D-Glucose; Deoxycytidine; Carnitine; Xylose; L-Aspartate; L-Alanine; XAN; Allantoin; Heme; D-Alanine; Galactose; Cytosine; Glycine; Thiamin; Acetoacetate; Butyrate; L-Lactate; Zn2+; Sulfate; BET; Myristic acid; Mn2+; Guanosine; Hg2+; Vitamin B12; Choline; Uracil; ocdca; Adenine; Calomide; H2O; Mg; fe3; O2; Methanol; CO2; Enterobactin; Fe-enterochlin.

Boundary reactions, cytosol, leaves the system: S-Adenosyl-4-methylthio-2-oxobutanoate; Biomass; glycogen(n-1); 5'-Deoxyadenosine; p-Cresol; ABEE; 2-Amino-4-hydroxy-6-hydroxymethyl-7-8-dihydropteridinediphosphate; PPi; H+; Dihydropteroate; ATP; Glycine; gamma-Glutamylcysteine; ADP; Phosphate; GSH; Lipoamide; 2-Methyl-1-hydroxypropyl-TPP; TPP; S-(2-Methylpropionyl)-dihydrolipoamide; IMP; PRPP; HYXN; Acetyl-CoA; L-Serine; CoA; O-Acetyl-L-serine; CMP; CDP; Fumarate; UDP-N-acetylglucosamine; Undecaprenyl-diphospho-N-acetylmuramoyl-L-alanyl-D-glutamyl-meso-2-6-diaminopimeloyl-D-alanyl-D-alanine; UDP; Undecaprenyl-diphospho-N-acetylmuramoyl--N-acetylglucosamine-L-ala-D-glu-meso-2-6-diaminopimeloyl-D-ala-D-ala; H2O; Isochorismate; Pyruvate; 2,3-Dihydroxy-2,3-dihydrobenzoate; fa6; AMP; fa6coa; L-Glutamate; L-Cysteine; dCDP; dCTP; Oxaloacetate; CO2; Phosphoenolpyruvate; 2-Hydroxyethyl-ThPP; S-Acetyldihydrolipoamide; Maltose; D-Glucose; dTDP-4-oxo-6-deoxy-D-glucose; dTDP-4-oxo-L-rhamnose; Myristoyl-ACP; Myristoyl-CoA; ACP; 2'-Deoxy-5-hydroxymethylcytidine-5'-diphosphate; 2'-Deoxy-5-hydroxymethylcytidine-5'-triphosphate; DNA replication; H2; Ubiquinone-8; Ubiquinol-8; 1-deoxy-D-xylulose5-phosphate; 3-Amino-2-oxopropyl phosphate; Pyridoxine phosphate; Oxalosuccinate; 2-Oxoglutarate; (S)-3-Hydroxyisobutyryl-CoA; 3-Hydroxyisobutyrate; CDP-1,2-diisohexadecanoylglycerol; Diisohexadecanoylphosphatidylserine; N2-Succinyl-L-ornithine; N-Succinyl-L-glutamate 5-semialdehyde; NAD; Betaine aldehyde; NADH; BET; Diisohexadecanoylphosphatidylglycerophosphate; Diisohexadecanoylphosphatidylglycerol; gly-asp-L; L-Aspartate; GTP; Sulfate; GDP; APS; dCMP; Adenylosuccinate; Cytidine; CTP; 4-phosphopantothenate; (R)-4'-Phosphopantothenoyl-L-cysteine; UDP-glucose; UDPglucuronate; L-Glutamyl 5-phosphate; O2; Catechol; 2-Hydroxymuconic semialdehyde; 10-Formyltetrahydrofolate; 10-Formyl-THF-L-glutamate; N-Acetyl-L-glutamate; Deoxycytidine; Succinate; D-fructose-6-phosphate; D-fructose-1,6-bisphosphate; 1-Acyl-sn-glycero-3-phosphoethanolamine hexadec-9-enoyl; Glycerophosphoethanolamine; hexadecenoate; 3-Oxopropanoate; Pb; L-histidinol-phosphate; imidazole acetol-phosphate; UroporphyrinogenI; CoproporphyrinogenI; Dihydroneopterin; Glycolaldehyde; 6-hydroxymethyl dihydropterin; NH3; H2O2; 7,8-Dihydroneopterin 3'-triphosphate; Dihydroneopterin phosphate; AICAR; 5-Amino-4-imidazolecarboxyamide; Glycerol-3-phosphate; CDP-1,2-diisopentadecanoylglycerol; Diisopentadecanoylphosphatidylglycerophosphate; FADH2; FAD; fa4coa; 1-anteisopentadecanoyl-sn-glycerol 3-phosphate; 1-tetradecanoyl-sn-glycerol 3-phosphate; 1,2-ditetradecanoyl-sn-glycerol 3-phosphate; 1,2-diisohexadecanoyl-sn-glycerol 3-phosphate; 2,3-Dihydroxy-isovalerate; 3-Methyl-2-oxobutanoate; (R)-3-Hydroxyoctanoyl-[acyl-carrier protein]; (2E)-Octenoyl-[acp]; fa11coa; 1-isoheptadecanoyl-sn-glycerol 3-phosphate; D-Ribulose5-phosphate; Formate; 3-4-dihydroxy-2-butanone4-phosphate; 12-methyl-3-hydroxy-tetra-decanoyl-ACP; 12-methyl-trans-tetra-dec-2-enoyl-ACP; Glycerone-phosphate; 2-Phenylacetamide; PACT; LACT; Galactose; Quinolinate.

Boundary reactions, cytosol, leaves the system: Iminoaspartate; S-(Hydroxymethyl)glutathione; S-Formylglutathione; 5-Methylthioadenosine; Adenine; 5-Methylthio-D-ribose; CDP-1,2-diisotetradecanoylglycerol; Diisotetradecanoylphosphatidylserine; D-Arabinose5-phosphate; Bis(5'-adenosyl) pentaphosphate; 8-methyl-3-hydroxy-decanoyl-ACP; 8-methyl-trans-dec-2-enoyl-ACP; D-Erythrose4-phosphate; 4-Phosphoerythronate; two disacharide linked murein units, tetrapeptide corsslinked tetrapeptide (A2pm->D-ala) (middle of chain); two linked disacharide tetrapeptide murein units (uncrosslinked, middle of chain); 3-Oxo-2-methylpropanoate; Propionyl-CoA; Orotidylic acid; UMP; 4-Methyl-5--2-phosphoethyl-thiazole; 4-Amino-2-methyl-5-diphosphomethylpyrimidine; Thiamine phosphate; 2-dodecanoyl-sn-glycerol 3-phosphate; ddca; NADP; 5-Methyltetrahydrofolate; NADPH; 5-10-Methylenetetrahydrofolate; S-Adenosyl-homocysteine; 5-Methyltetrahydropteroyltri-L-glutamate; S-Adenosyl-L-methionine; Tetrahydropteroyltri-L-glutamate; dATP; Uridine; dADP; 1,2-Diacyl-sn-glycerol ditetradec-7-enoyl; 1,2-ditetradec-7-enoyl-sn-glycerol 3-phosphate; XAN; XTP; XMP; 1,2-Dianteisoheptadecanoyl-sn-glycerol; 1,2-dianteisoheptadecanoyl-sn-glycerol 3-phosphate; Octodecanoyl-ACP; strcoa; Indoleglycerol phosphate; Glyceraldehyde3-phosphate; indol; 1-dodecanoyl-sn-glycerol 3-phosphate; Maltopentaose; Glucose-1-phosphate; Maltotetraose; Lipid A disaccharide; Lipid IV(A); UDP-MurNAc; L-alanine-D-glutamate-meso-2,6-diaminoheptanedioate-D-alanine; UDP-N-acetylmuramoyl-L-alanyl-D-gamma-glutamyl-meso-2,6-diaminopimelate-D-alanine; 3-Deoxy-D-manno-octulosonate8-phosphate; Gly-Phe; L-Phenylalanine; 4-Phospho-L-aspartate; L-Proline; Na+; CDP-1,2-ditetradec-7-enoylglycerol; 3-Hydroxy-L-kynurenine; L-Alanine; 3-Hydroxyanthranilate; Pyridoxamine phosphate; Pyridoxal phosphate; 2-octadec-11-enoyl-sn-glycerol 3-phosphate; octadecenoate; cAMP; Butyryl-ACP; Malonyl-acyl-carrierprotein-; 3-Oxohexanoyl-[acp]; L-Histidine; Urocanate; Hexanoyl-CoA; 3-Oxooctanoyl-CoA; 5-methyl-3-hydroxy-hexanoyl-ACP; 5-methyl-trans-hex-2-enoyl-ACP; Cd2+; H2S2O3; trdrd; Acetate; Sulfite; trdox; L-Glutamine; L-Asparagine; 2-Methylbutyryl-CoA; Tiglyl-CoA; CDP-1,2-ditetradecanoylglycerol; phosphatidylserine ditetradecanoyl; 3-Carboxy-1-hydroxypropyl-ThPP; S-Succinyldihydrolipoamide; Hexadecenoyl-ACP; Cbl; CDP-1,2-dihexadec-9-enoylglycerol; phosphatidylserine dihexadec-9-enoyl; Glycerophosphoglycerol; Glycerol; 2-Isopropylmalate; H2CO3; Holo-[carboxylase]; Carboxybiotin-carboxyl-carrier protein; H2S; Shikimate; 3-phosphoshikimate; Nicotinate ribonucleotide; Nicotinate D-ribonucleoside; Prephenate; p-hydroxyphenylpyruvate; D-Mannose1-phosphate; GDP-mannose; 3-phosphoadenylylsulfate; Octanoyl-CoA; (2E)-Octenoyl-CoA; 3MOP; 2-Methyl-1-hydroxybutyl-TPP; LL-2,6-Diaminopimelate; meso-2,6-Diaminopimelate; Guanosine 3',5'-bis(diphosphate); L-alanylglycine; Nitrite; Menaquinone 8; Menaquinol 8; Inosine; Porphobilinogen; Hydroxymethylbilane; Acetylphosphate; Hexanoyl-ACP; 3-oxooctanoyl-acp; phosphatidylethanolamine ditetradecanoyl; 2-Acyl-sn-glycero-3-phosphoethanolamine dodecanoyl; Dephospho-CoA; 2-Deoxy-D-gluconate; 3-Dehydro-2-deoxy-D-gluconate; ITP; Phosphoribosyl-ATP; 7-methyl-3-hydroxy-octanoyl-ACP; 7-methyl-trans-oct-2-enoyl-ACP; 2-Demethylmenaquinone 8; 2-Demethylmenaquinol 8; 1,3-Bisphospho-D-glycerate; Inositol 1-phosphate; L-Inositol; S-Dihydroorotate; Orotate; 5-Dehydro-4-deoxy-D-glucuronate; 2,5-Diketo-3-deoxy-D-gluconate.

Boundary reactions, cytosol, leaves the system: UroporphyrinogenIII; phosphatidylserine dioctadecanoyl; phosphatidylethanolamine dioctadecanoyl; (S)-3-Hydroxybutyryl-CoA; Acetoacetyl-CoA; Undecaprenylphosphate; UDPMurAc(oyl-L-Ala-D-gamma-Glu-L-Lys-D-Ala-D-Ala); MurAc(oyl-L-Ala-D-gamma-Glu-L-Lys-D-Ala-D-Ala)-diphospho- undecaprenol; Ca2+; DAHP; 5-Dehydroquinate; ADPglucose; Dodecanoyl-ACP; (2E)-Dodecenoyl-[acp]; Cu2+; Cob(I)yrinate diamide; Triphosphate; Adenosyl cobyrinate diamide; Tetrahydrofolate; L-Argininosuccinate; L-Arginine; Lauroyl-CoA; L-Histidinol; 1-octadec-11-enoyl-sn-glycerol 3-phosphate; Homogentisate; 4-Maleylacetoacetate; CDP-1,2-dianteisopentadecanoylglycerol; Dianteisopentadecanoylphosphatidylserine; (2E)-Dodecenoyl-CoA; GMP; Guanosine; dTDPglucose; Riboflavin; Reduced riboflavin; L-2-Lysophosphatidylethanolamine; UTP; Acetaldehyde; 2-C-methyl-D-erythritol4-phosphate; N-Acetyl-L-aspartate; Selenomethionine; Se-Adenosylselenomethionine; (R)-3-Hydroxybutanoyl-[acyl-carrier protein]; But-2-enoyl-[acyl-carrier protein]; 2,5-Diamino-6-(5'-triphosphoryl-3',4'-trihydroxy-2'-oxopentyl)- amino-4-oxopyrimidine; 4-(Phosphonooxy)-threonine; 2-Amino-3-oxo-4-phosphonooxybutyrate; Thymidine; TTP; dTDP; 2-methyl-3-hydroxy-butyryl-CoA; 2-Methylacetoacetyl-CoA; Chorismate; Anthranilate; Palmitoyllipoteichoic acid (n=24), linked, unsubstituted; Palmitoyllipoteichoic acid (n=24), linked, N-acetyl-D-glucosamine; gly-pro-L; dGTP; dGDP; Phosphatidylglycerophosphate dihexadec-9-enoyl; Phosphatidylglycerol dihexadec-9-enoyl; dGMP; Deoxyguanosine; fa4; Acetoacetyl-ACP; 2-Acyl-sn-glycero-3-phosphoethanolamine (n-C16:0); Palmitate; 3-Oxooctodecanoyl-ACP; 3-Hydroxyoctodecanoyl-ACP; (R)-3-Hydroxybutanoate; L-Histidinal; D-Ribulose 1,5-bisphosphate; 1,2-diisotetradecanoyl-sn-glycerol 3-phosphate; Dianteisopentadecanoylphosphatidylglycerophosphate; L-3-Cyanoalanine; gamma-Glutamyl-beta-cyanoalanine; 1-Acyl-sn-glycero-3-phosphoglycerol hexadec-9-enoyl; N-Acetyl-D-glucosamine(anhydrous)N-Acetylmuramyl-tetrapeptide; N-Acetyl-D-glucosamine; 1,6-anhydrous-N-Acetylmuramyl-tetrapeptide; 2-Acyl-sn-glycero-3-phosphoglycerol dodecanoyl; (R)-3-Hydroxyacyl-[acyl-carrier protein]; 2,5-Diamino-6-(5'-phosphoribosylamino)-4-pyrimidineone; Dihydrolipoamide; Isobutyryl-CoA; beta-D-Glucose 6-phosphate; L-Lactate; Phenylpyruvate; 2-Hydroxyphenylacetate; Ni2+; 1-hexadecanoyl-sn-glycerol 3-phosphate; O-Succinyl-L-homoserine; Homocysteine; HMA; (2E)-Tetradecenoyl-[acp]; Formamidopyrimidine nucleoside triphosphate; 2,5-Diaminopyrimidine nucleoside triphosphate; Octadecanoyl-ACP; 1-octadecanoyl-sn-glycerol 3-phosphate; 1,2-Diisopentadecanoyl-sn-glycerol; 1,2-diisopentadecanoyl-sn-glycerol 3-phosphate; 2-Methylcitrate; Glycerophosphocholine; Choline; Glyoxalate; Anteisopentadecanoyllipoteichoic acid (n=24), linked, unsubstituted; Anteisopentadecanoyllipoteichoic acid (n=24), linked, N-acetyl-D-glucosamine; CDP-1,2-dihexadecanoylglycerol; Phosphatidylglycerophosphate dihexadecanoyl; O-Acetyl-L-homoserine; K+; Decanoyl-ACP; 3-oxododecanoyl-acp; (S)-Hydroxydecanoyl-CoA; (2E)-Decenoyl-CoA; 2-Octaprenyl-3-methyl-5-hydroxy-6-methoxy-1,4-benzoquinone; HMG-CoA; 3-Methylglutaconyl-CoA; 5-10-Methenyltetrahydrofolate; hexadecanoyl-acp; Palmitoyl-CoA; 1,2-Diacyl-sn-glycerol dioctadec-11-enoyl; 1,2-dioctadec-11-enoyl-sn-glycerol 3-phosphate; KDO; L-Aspartate4-semialdehyde; Dihydrodipicolinate; 1,2-Diacyl-sn-glycerol dihexadecanoyl; 1,2-dihexadecanoyl-sn-glycerol 3-phosphate; (S)-3-Hydroxydodecanoyl-CoA; Glycerate; Tartronate semialdehyde; Gly-Tyr; L-Tyrosine; CDP-1,2-dioctadec-11-enoylglycerol; Phosphatidylglycerophosphate dioctadec-11-enoyl; 1-Pyrroline-5-carboxylate; 2-octadecanoyl-sn-glycerol 3-phosphate; ocdca; fa3coa; 1-isopentadecanoyl-sn-glycerol 3-phosphate; 3-oxotetradecanoyl-acp; Urate; Isocitrate; Isopentenyldiphosphate; all-trans-Hexaprenyl diphosphate; all-trans-Heptaprenyl diphosphate; N-Carbamoyl-L-aspartate; L-Methionine; Aminoacetone; 2-Oxopropanal; Succinyl-CoA.

Boundary reactions, cytosol, leaves the system: L-Homoserine; Guanosine 5'-triphosphate,3'-diphosphate; L-Malate; 2-Acyl-sn-glycero-3-phosphoethanolamine octadec-11-enoyl; IDP; tRNA-Glu; L-Glutamyl-tRNA-Glu; Heme; Farnesyldiphosphate; hemeO; Methylisocitrate; 3-Methyl-1-hydroxybutyl-TPP; S-(3-Methylbutanoyl)-dihydrolipoamide-E; FMN; Sedoheptulose 1,7-bisphosphate; Undecaprenyl-diphospho-N-acetylmuramoyl-(N-acetylglucosamine)-L-alanyl-D-glutamyl-L-lysyl-D-alanyl-D-alanine; Undecaprenyl-diphospho-N-acetylmuramoyl-(N-acetylglucosamine)-L-alanyl-D-glutaminyl-L-lysyl-D-alanyl-D-alanine; 5-Aminolevulinate; Malonyl-CoA; 1,2-dioctadecanoyl-sn-glycerol 3-phosphate; Gly-Gln; Benzamide; Benzoate; Phosphopantetheine; Deoxyadenosine; 1,6-anhydrous-N-Acetylmuramate; MurNAc 6-phosphate; Phosphoribosyl-AMP; phosphoribosylformiminoaicar-phosphate; 2-Keto-3-deoxy-6-phosphogluconate; Precorrin 2; Sirohydrochlorin; 2-Acyl-sn-glycero-3-phosphoethanolamine tetradecanoyl; Myristic acid; L-Isoleucine; 11-methyl-3-hydroxy-dodecanoyl-ACP; 11-methyl-trans-dodec-2-enoyl-ACP; Tetrahydrobiopterin; Dihydrobiopterin; (S)-3-Hydroxyhexadecanoyl-CoA; (2E)-Hexadecenoyl-CoA; Mevalonic acid; D-Glucosamine phosphate; 2,3-Dihydroxy-3-methylvalerate; (R)-3-Hydroxy-3-methyl-2-oxopentanoate; 4--1-D-Ribitylamino-5-aminouracil; 6-7-Dimethyl-8--1-D-ribityllumazine; Diisohexadecanoylphosphatidylethanolamine; S-Ribosylhomocysteine; ala-L-Thr-L; L-Threonine; 6-methyl-3-hydroxy-octanoyl-ACP; 6-methyl-trans-oct-2-enoyl-ACP; D-Alanine; D-Glutamate; 2-Oxobutyrate; 2-Acyl-sn-glycero-3-phosphoethanolamine (n-C18:0); L-Glutamate1-semialdehyde; ribose-5-phosphate; RNA transcription; 3-Dehydroshikimate; (2E)-Decenoyl-[acp]; Acrylyl-CoA; 2-Octaprenyl-3-methyl-5-hydroxy-6-methoxy-1,4-benzoquinol; D-Tagatose 6-phosphate; D-Tagatose 1,6-biphosphate; 4-Guanidinobutanamide; 4-Guanidinobutanoate; Xanthosine; D-Ribose; 5-Phosphoribosylamine; 2-phospho-4--cytidine5-diphospho-2-C-methyl-D-erythritol; 2-C-methyl-D-erythritol2-4-cyclodiphosphate; (R)-3-hydroxy-cis-dodec-5-enoyl-[acyl-carrier protein]; trans-3-cis-5-dodecenoyl-[acyl-carrier protein]; Hydroxypyruvate; CDP-1,2-dioctadecanoylglycerol; phosphoribulosylformimino-AICAR-phosphate; CDP-1,2-dianteisoheptadecanoylglycerol; Dianteisoheptadecanoylphosphatidylserine; R-3-hydroxypalmitoyl-acyl-carrierprotein-; 3-oxohexadecanoyl-acp; N-Acetyl-D-glucosamine 6-phosphate; apo-ACP; 2-keto-3-deoxygluconate; HCN; Thiocyanate; 4-Imidazolone-5-propanoate; N-Formimino-L-glutamate; Adenosine; L-Valine; D-Lactate; two linked disacharide pentapeptide and tetrapeptide murein units (uncrosslinked, middle of chain); Biotinyl-5-AMP; Apo-[carboxylase]; Glycogen; 1-Acyl-sn-glycero-3-phosphoglycerol octadecanoyl; Deoxyuridine; dUMP; (R)-3-hydroxy-cis-vacc-11-enoyl-[acyl-carrier protein]; trans-3-cis-11-vacceoyl-[acyl-carrier protein]; Gly-Cys; 1-tetradec-7-enoyl-sn-glycerol 3-phosphate; tetradecenoate; Cytochrome c2+; Cytochrome c3+; 4-Hydroxybenzoate; Solanesyl diphosphate; Nonaprenyl-4-hydroxybenzoate; applipoprotein; phosphatidylethanolamine dihexadecanoyl; Lipoprotein; 1,2-didodecanoyl-sn-glycerol 3-phosphate; CDP-1,2-didodecanoylglycerol; 2-hexadec-9-enoyl-sn-glycerol 3-phosphate; O2-; 14-methyl-3-hydroxy-hexa-decanoyl-ACP; 14-methyl-trans-hexa-dec-2-enoyl-ACP; D-3-Hydroxydodecanoyl-[acp]; 3-Oxoadipate; 3-Oxoadipyl-CoA; Agmatine; CoproporphyrinogenIII; ProtoporphyrinogenIX; beta-D-Glucose 1-phosphate; Aminoacetaldehyde; Carnitine; Toxopyrimidine; 4-Amino-5-phosphomethyl-2-methylpyrimidine; Xylose; Acetyl-maltose; Ala-Gln; UDP-2,3-bis(3-hydroxytetradecanoyl)glucosamine; Lipid X; Mercaptopyruvate; Phosphatidylglycerol dihexadecanoyl; 2-Acyl-sn-glycero-3-phosphoglycerol hexadecanoyl; Maltohexaose; Nicotinamide ribonucleotide; N-Ribosylnicotinamide; Ala-Leu; L-Leucine; dUTP; dUDP; O-Phospho-L-homoserine; N2-Succinyl-L-arginine; L-Lysine; L-beta-Lysine; 4--cytidine5-diphospho-2-C-methyl-D-erythritol; phosphatidylserine didodecanoyl.

Boundary reactions, cytosol, leaves the system: phosphatidylethanolamine didodecanoyl; 3-Phosphoglycerate; gly-glu-L; Inositol 3-phosphate; D-Galacturonate; D-Tagaturonate; 5-O--1-Carboxyvinyl-3-phosphoshikimate; 15-methyl-3-hydroxy-hexa-decanoyl-ACP; 15-methyl-trans-hexa-dec-2-enoyl-ACP; Geranoyl-CoA; Isohexenyl-glutaconyl-CoA; fa12; fa12coa; UDP-galactose; AppppA; BIOT; tRNA(Pro); L-Prolyl-tRNA(Pro); 1-Acyl-sn-glycero-3-phosphoethanolamine tetradecanoyl; Neu5Ac; N-Acetyl-D-mannosamine; Protein biosynthesis; Tetradecenoyl-CoA; n-acetylglutamyl-phosphate; Dianteisopentadecanoylphosphatidylethanolamine; Decanoyl-CoA; UDP-N-acetylmuramoyl-L-alanyl-D-glutamate; UDP-N-acetylmuramoyl-L-alanyl-D-gamma-glutamyl-meso-2-6-diaminopimelate; dTMP; (R)-3-hydroxy-cis-palm-9-eoyl-[acyl-carrier protein]; trans-3-cis-9-palmitoleoyl-[acyl-carrier protein]; GDP-L-rhamnose; GDP-4-oxo-L-rhamnose; phosphatidylethanolamine dihexadec-9enoyl; 4-Oxobutanoate; Oxopent-4-enoate; 1-Hydroxy-2-methyl-2-butenyl 4-diphosphate; DMAPP; Phosphatidylglycerophosphate dioctadecanoyl; Phosphatidylglycerol dioctadecanoyl; L-Kynurenine; 2-Acyl-sn-glycero-3-phosphoglycerol octadecanoyl; Oxalate; Phosphatidylglycerophosphate ditetradec-7-enoyl; Phosphatidylglycerol ditetradec-7-enoyl; 1-Acyl-sn-glycero-3-phosphoglycerol tetradec-7-enoyl; Allantoin; (R)-3-Hydroxydecanoyl-[acyl-carrier protein]; 3-oxodecanoyl-acp; D-erythro-imidazol-glycerol-phosphate; Diisoheptadecanoylphosphatidylglycerophosphate; Diisoheptadecanoylphosphatidylglycerol; 1,2-dihexadec-9-enoyl-sn-glycerol 3-phosphate; Guanine; Imidazole acetaldehyde; 4-Imidazoleacetate; 1,2-dianteisopentadecanoyl-sn-glycerol 3-phosphate; D-3-Hydroxyhexanoyl-[acp]; 6-Phospho-D-gluconate; 5-Formyltetrahydrofolate; L-Tryptophan; 5'-Phosphoribosyl-4-carboxy-5-aminoimidazole; SAICAR; N-Acetyl-D-glucosamine(anhydrous)N-Acetylmuramyl-tripeptide; L-alanine-D-glutamate-meso-2,6-diaminoheptanedioate; N-Acetyl-D-glucosamine(anhydrous)N-Acetylmuramic acid; trans,trans,cis-Geranylgeranyl diphosphate; Glutaryl-CoA; Crotonyl-CoA; D-Xylulose5-phosphate; 3-Isopropylmalate; 2-Isopropylmaleate; 2-isopropyl-3-oxosuccinate; 1,2-Diisohexadecanoyl-sn-glycerol; 2-Acyl-sn-glycero-3-phosphoglycerol tetradec-7-enoyl; Butyryl-CoA; Propionyl phosphate; Uracil; 1,2-Diacyl-sn-glycerol dioctadecanoyl; Gly-Leu; 2-hexadecanoyl-sn-glycerol 3-phosphate; Acetyl-ACP; L-Methionine S-oxide; Amylotriose; Undecaprenyl-diphospho-N-acetylmuramoyl-(N-acetylglucosamine)-L-alanyl-gamma-D-glutamyl-L-lysyl-D-alanyl-D-alanine; Undecaprenyl-diphospho-N-acetylmuramoyl-(N-acetylglucosamine)-L-alanyl-D-isoglutaminyl-L-lysyl-D-alanyl-D-alanine; Carbamoylphosphate; Adenosine 3-5-bisphosphate; Glycerone; S-(2-Methylbutanoyl)-dihydrolipoamide-E; UDP-N-acetylmuramoyl-L-alanine; FAICAR; 2-Phospho-D-glycerate; ala-L-glu-L; Protocatechuate; Hexadecenoyl-CoA; Cytosine; 5-phosphoribosyl-5-carboxyaminoimidazole; Cys-Gly; 2-Acyl-sn-glycero-3-phosphoglycerol tetradecanoyl; N-Formyl-GAR; GAR; Diisopentadecanoylphosphatidylserine; Diisopentadecanoylphosphatidylethanolamine; ala-L-asp-L; Inositol 4-phosphate; 2-Octaprenyl-3-methyl-6-methoxy-1,4-benzoquinone; Formamide; UDP-3-O-(beta-hydroxymyristoyl)-D-glucosamine; Methacrylyl-CoA; D-erythro-3-Methylmalate; ADPribose; 3-Oxodecanoyl-CoA; 4MOP; D-Fructose; (3S)-3-Hydroxyadipyl-CoA; Octanoyl-ACP; 1-Acyl-sn-glycero-3-phosphoethanolamine dodecanoyl; L-Lactaldehyde; 3-Hydroxy-3-(4-methylpent-3-en-1-yl)glutaryl-CoA; 7-Methyl-3-oxo-6-octenoyl-CoA; 8-Amino-7-oxononanoate; 7-8-Diaminononanoate; N-Succinyl-L-glutamate; Octadecenoyl-ACP; Dianteisopentadecanoylphosphatidylglycerol; N-5-phosphoribosyl-anthranilate; 1-(2-carboxyphenylamino)-1-deoxyribulose 5-phosphate; Ethanol; 13-methyl-3-hydroxy-tetra-decanoyl-ACP; 13-methyl-trans-tetra-dec-2-enoyl-ACP; phosphoserine; Thiamin; 1,2-Diisoheptadecanoyl-sn-glycerol; 1,2-diisoheptadecanoyl-sn-glycerol 3-phosphate; fa1coa; 1-isotetradecanoyl-sn-glycerol 3-phosphate; gamma-Glutamyl-3-aminopropiononitrile; R-3-Hydroxyoctadecanoyl-acyl-carrierprotein-; trans-octadec-2-enoyl-[acyl-carrier protein]; Acetoacetate; Fumarylacetoacetate; Dianteisoheptadecanoylphosphatidylglycerophosphate; Dianteisoheptadecanoylphosphatidylglycerol; 3-Oxopalmitoyl-CoA; Precorrin 1; 2-Oxo-3-hydroxy-4-phosphobutanoate; N-Carbamoylputrescine; Putrescine; phosphatidylserine dihexadecanoyl.

Boundary reactions, cytosol, leaves the system: 10-methyl-3-hydroxy-dodecanoyl-ACP; 10-methyl-trans-dodec-2-enoyl-ACP; 2-Acyl-sn-glycero-3-phosphoglycerol octadec-11-enoyl; (2E)-Hexenoyl-[acp]; Deamido-NAD; Isovaleryl-CoA; Dimethylacryloyl-CoA; Phosphatidylglycerophosphate ditetradecanoyl; Phosphatidylglycerol ditetradecanoyl; 5-Amino-6--5-phosphoribosylaminouracil; 2-Octaprenyl-6-methoxy-1,4-benzoquinol; 2-Octaprenyl3-methyl-6-methoxy- 1,4-benzoquinol; Isopentadecanoyllipoteichoic acid (n=24), linked, unsubstituted; Isopentadecanoyllipoteichoic acid (n=24), linked, N-acetyl-D-glucosamine; Propionyladenylate; UppppU; 1-Acyl-sn-glycero-3-phosphoglycerol hexadecanoyl; Butyrate; NO; Nitrate; (S)-Hydroxyoctanoyl-CoA; 1-isohexadecanoyl-sn-glycerol 3-phosphate; 6-phospho-D-glucono-1-5-lactone; Oxidized glutathione; UDP-3-O-(beta-hydroxymyristoyl)-N-acetylglucosamine; Farnesylfarnesylgeraniol; 3-Octaprenyl-4-hydroxybenzoate; Sedoheptulose7-phosphate; 1,2-Dianteisopentadecanoyl-sn-glycerol; PAN; 1,6-anhydrous-N-Acetylmuramyl-tripeptide; L-Methionine (R)-S-oxide; Aminoethanol; CMP-KDO; 3-Oxododecanoyl-CoA; 4-Hydroxy-L-threonine; D-Altronate; Cobinamide; Adenosyl cobinamide; 4-Hydroxy-2-oxoglutarate; UDP-N-acetylglucosamine enolpyruvate; Zn2+; 9-methyl-3-hydroxy-decanoyl-ACP; 9-methyl-trans-dec-2-enoyl-ACP; N-Pantothenoylcysteine; D-mannose-6-phosphate; 2-Acyl-sn-glycero-3-phosphoethanolamine tetradec-7-enoyl; deoxyribose-5-phosphate; Thyminose; 1-Acyl-sn-glycero-3-phosphoethanolamine hexadecanoyl; Lipoylprotein; S-Aminomethyldihydrolipoylprotein; Oxidizedferredoxin; Reducedferredoxin; Diisotetradecanoylphosphatidylethanolamine; Mn2+; (2E)-Tetradecenoyl-CoA; Melibiose; Propionate; fa1; Geranylgeranyl diphosphate; pendp; Melitose; Sucrose; Phosphatidylglycerophosphate didodecanoyl; Phosphatidylglycerol didodecanoyl; 5'-Phosphoribosylformylglycinamidine; AIR; 4-Hydroxy-2-oxovalerate; 1-Acyl-sn-glycero-3-phosphoglycerol dodecanoyl; Hg2+; trans-Octodec-2-enoyl-ACP; 2-tetradecanoyl-sn-glycerol 3-phosphate; Diisotetradecanoylphosphatidylglycerophosphate; Diisotetradecanoylphosphatidylglycerol; CDP-1,2-diisoheptadecanoylglycerol; Diisoheptadecanoylphosphatidylserine; Undecaprenyl diphospho N-acetyl-glucosamine; Hg; phosphatidylserine dioctadec-11-enoyl; Ala-Ala; UDP-N-acetylmuramoyl-L-alanyl-gamma-D-glutamyl-L-lysine; glutaredoxin (reduced); glutaredoxin (oxidized); ADC; Lauroyl-KDO2-lipid IV(A); kdo2-lipid iva; Calomide; (S)-Hydroxyhexanoyl-CoA; 3-Oxohexanoyl-CoA; 2-Phosphoglycolate; Glycolate; Fe2+; fe3; Chitobiose; 4a-Hydroxytetrahydrobiopterin; Glycerophosphoserine; dAMP; D-glucose-6-phosphate; Tetradecenoyl-ACP; 2-Octaprenylphenol; 1-anteisoheptadecanoyl-sn-glycerol 3-phosphate; Peptide-L-methionine; Peptide-L-methionine (R)-S-oxide; D-Mannonate; D-Fructuronate; 4-Aminobutanal; GABA; fa11; Ala-His; 3-Phosphonooxypyruvate; D-Galactose 1-phosphate; Dianteisoheptadecanoylphosphatidylethanolamine; Dihydrolipolprotein; KDO-lipid IV(A); Gly-Met; (2E)-Hexadecenoyl-[acp]; 4-methyl-3-hydroxy-hexanoyl-ACP; 4-methyl-trans-hex-2-enoyl-ACP; 1-Acyl-sn-glycero-3-phosphoethanolamine tetradec-7-enoyl; Pantoate; 2-Dehydropantoate; cis-Aconitate; D-Glucosamine1-phosphate; N-Acetyl-D-glucosamine1-phosphate; Stearoyllipoteichoic acid (n=24), linked, unsubstituted; Stearoyllipoteichoic acid (n=24), linked, N-acetyl-D-glucosamine; fa3; Siroheme; L-2-Amino-acetoacetate; Dethiobiotin; N-Acetyl-D-galactosamine 6-phosphate; D-Galactosamine 6-phosphate; Stachyose; phosphatidylserine ditetradec-7-enoyl; phosphatidylethanolamine ditetradec-7-enoyl; dTDP-rhamnose; D-Glyceraldehyde; 1-hexadec-9-enoyl-sn-glycerol 3-phosphate; TRHL; 1-Acyl-sn-glycero-3-phosphoglycerol tetradecanoyl; Isohexadecanoyllipoteichoic acid (n=24), linked, unsubstituted; Isohexadecanoyllipoteichoic acid (n=24), linked, N-acetyl-D-glucosamine; Citrulline; 2-tetradec-7-enoyl-sn-glycerol 3-phosphate; (R)-3-Hydroxybutanoyl-CoA; three disacharide linked murein units (tetrapeptide crosslinked tetrapeptide (A2pm->D-ala) & tetrapeptide corsslinked tetrapeptide (A2pm->D-ala)) (middle of chain); three disacharide linked murein units (tetrapeptide crosslinked tetrapeptide (A2pm->D-ala), one uncrosslinked tetrapaptide) (middle of chain); two disacharide linked murein units, pentapeptide crosslinked tetrapeptide (A2pm->D-ala) (middle of chain); 1,2-Diacyl-sn-glycerol didodecanoyl.

Boundary reactions, cytosol, leaves the system: Dihydrofolate; Folate; 2-Oxo-3-hydroxyisovalerate; L-Rhamnose; L-Rhamnulose; cis-2-Methylaconitate; (S)-3-Hydroxytetradecanoyl-CoA; met-L-ala-L; 2-Octaprenyl-6-hydroxyphenol; Acetol; XDP; L-Glutamate5-semialdehyde; Acrylate; Acrylamide; Cyanate; Carbamate; GppppG; 5-Hydroxyisourate; 5-Hydroxy-2-oxo-4-ureido-2,5-dihydro-1H-imidazole-5-carboxylate; Tartrate; Palmitoyl-ACP; Geranyldiphosphate; Vitamin B12; Undecaprenyl-diphospho-N-acetylmuramoyl-(N-acetylglucosamine)-L-alanyl-D-glutaminyl-meso-2,6-diaminopimeloyl-D-alanyl-D-alanine; Citrate; phosphatidylethanolamine dioctadec-11-enoyl; UDP-N-acetylmuramoyl-L-alanyl-D-glutamyl-6-carboxy-L-lysyl-D-alanyl- D-alanine; beta-D-Glucose; Peptidoglycan polymer (n-1 subunits); Bactoprenyl diphosphate; Peptidoglycan polymer (n subunits); 2-Acyl-sn-glycero-3-phosphoethanolamine hexadec-9-enoyl; Pantetheine; dITP; dIMP; dIDP; beta-Alanine; 3-Aminopropanal; (2E)-Hexenoyl-CoA; 4-Nitrophenyl phosphate; PNP; Diisoheptadecanoylphosphatidylethanolamine; (R)-3-hydroxy-cis-myristol-7-eoyl-[acyl-carrier protein]; trans-3-cis-7-myristoleoyl-[acyl-carrier protein]; Deoxyinosine; L-Rhamnulose 1-phosphate; Acetamide; Pimeloyl-CoA; Decanoate; tetrahydrodipicolinate; N-Succinyl-L-2-amino-6-oxopimelate; 2-Acetamido-5-oxopentanoate; Indole-3-acetamide; Indoleacetate; Propanal; Optal; Phosphatidylglycerol dioctadec-11-enoyl; Myristoyllipoteichoic acid (n=24), linked, unsubstituted; Myristoyllipoteichoic acid (n=24), linked, N-acetyl-D-glucosamine; Protein dithiol; Protein disulfide; Cystathionine; Allophanate; Diisopentadecanoylphosphatidylglycerol; 2-Aceto-2-hydroxybutanoate; 1-Acyl-sn-glycero-3-phosphoglycerol octadec-11-enoyl; L-Lyxulose; L-Lyxose; Glucuronate; 1,2-Diisotetradecanoyl-sn-glycerol; N-Formylkynurenine; Protoporphyrin; 3-Oxotetradecanoyl-CoA; ALCTT; (R)-S-Lactoylglutathione; 5-Amino-6--5-phosphoribitylaminouracil; 3-oxoadipate-enol-lactone; gly-asn-L; Isotetradecanoyllipoteichoic acid (n=24), linked, unsubstituted; Isotetradecanoyllipoteichoic acid (n=24), linked, N-acetyl-D-glucosamine; Ornithine; 2-Acyl-sn-glycero-3-phosphoglycerol hexadec-9-enoyl; Octadecenoyl-CoA; Pretyrosine; 1,2-Diacyl-sn-glycerol ditetradecanoyl; THF-L-glutamate; Maltoheptaose; N-Succinyl-L-2,6-diaminopimelate; 2-Octaprenyl-6-methoxyphenol; 1,2-Diacyl-sn-glycerol dihexadec-9-enoyl; Manninotriose; 3-Ketoglutaryl-ACP-methyl-ester; 3-Hydroxyglutaryl-ACP-methyl-ester; alpha-L-Rhamnose; beta-L-Rhamnose; (2R,5Z)-4-methyl-5-[2-(phosphonatooxy)ethylidene]-2,5-dihydro-1,3-thiazole-2-carboxylate; O-[S-(6-methoxycarbonylhexanoyl)pantetheine-4'-phosphoryl]-L-serine(1-) residue; Methanol; 7-Hydroxy-7-oxoheptanoyl-[acyl-carrier protein]; 8-amino-2,12,12-trihydroxy-4,4a,5a,6,9,10,11,11a,12,12a-decahydro-[1,3,2]dioxaphosphinino[4',5':5,6]pyrano[3,2-g]pteridine 2-oxide; Thiocarboxylated-MPT-synthases; Molybdopterin; C-terminal Gly-Gly residue; MPT-Synthases [c0]; Carboxyadenylated-MPT-synthases; A(H2); an oxidized electron carrier; (8S)-3',8-cyclo-7,8-dihydroguanosine 5'-triphosphate; Enoylpimeloyl-ACP-methyl-esters; (2S,4S)-4-Hydroxy-2,3,4,5-tetrahydrodipicolinate; 3-hydroxypimeloyl-ACP-methyl-esters; Molybdate; 5'-O-{[({[(5aR,8R,9aR)-2-amino-4-oxo-6-sulfanyl-7-sulfido-3,5,5a,8,9a,10-hexahydro-4H-pyrano[3,2-g]pteridin-8-yl]methoxy}phosphinato)oxy]phosphinato}adenosine; Mo-molybdopterin; Iminoglycine; C-terminal Gly-NH-CH(2)-C(O)SH residue; Enoylglutaryl-ACP-methyl-esters; Glutaryl-ACP-methyl-esters; Reduced-Flavoproteins; Cbi(II); Oxidized-Flavoproteins; bis(molybdenum cofactor); bis(guanylyl molybdopterin) cofactor; 4-O-Phospho-alpha-Kdo-(2->6)-lipid IVA; (2S)-2-amino-5-[(3-aminopropyl)amino]pentanoate; Spermidine; cis-3-Decenoyl-[acyl-carrier protein]; MCD; Malonyl-acp-methyl-ester; 2,5-diamino-6-ribitylamino-4(3H)-pyrimidinone 5'-phosphate; CO; FMNH2; DMAP; 3,3,4,5-tetramethyl-7-[(2S,3S,4R)-2,3,4-trihydroxy-5-(phosphonatooxy)pentyl]-2,3-dihydro-1H,7H-naphtho[1,8-fg]pteridine-9,11(8H,10H)-dione; 3-Ketopimeloyl-ACP-methyl-esters; Allysine; Adenylated-ThiS-Proteins; (S)-(+)-allantoin; MGD; 2-(2-Carboxy-4-methylthiazol-5-yl)ethyl phosphate; Cytochrome-C-red; Cytochrome-C-ox; Hydracrylic acid; Base Q; 7-Cyano-7-deazaguanine; (2Z)-3-(carbamoylamino)prop-2-enoate; (2Z)-3-aminoprop-2-enoate; (2Z)-3-(carbamoylamino)prop-2-eneperoxoic acid; (2Z)-3-aminoprop-2-eneperoxoic acid; (2R)-2-azaniumyl-4-{[(2R)-2-azaniumyl-2-carboxylatoethyl]sulfanyl}butanoate.

Boundary reactions, cytosol, leaves the system: 2-Octaprenyl-6-methoxy-1,4-benzoquinone; 2-Dehydro-3-deoxy-D-galactonate 6-phosphate; galacturonate; Oxidized-flavodoxins; Reduced-flavodoxins; Gcv-H; N(6)-octanoyl-L-lysine residue; (R)-Allantoin; 2-Oxo-6-aminocaproate; delta1-Piperideine-2-carboxylate; L-2-Amino-6-oxopimelate; Mg; 2-Amino-3-carboxymuconate semialdehyde; Formaldehyde; 5-Aminopentanoate; DNA; Protein; mRNA; Cl-; Co2+; Stearoylcardiolipin (B. subtilis); core oligosaccharide lipid A; Dimethylbenzimidazole; H+; ATP; ADP; H2O; Phosphate; 1,3-Propanediol; 3-Hydroxypropanal; Gulonate; 3-Dehydro-L-gulonate; D-arabino-6-Phospho-hex-3-ulose; 5-Aminopentanamide; 3-Sulfinoalanine; 3-Sulfinopyruvate; D-Aspartate; (E)-Cinnamate; D-methylmalonyl-CoA; Allantoate; Ureidoglycine; L-Fuculose; L-Fuculose1-phosphate; Salicylaldehyde; SALC; 6-O-phosphonato-beta-D-fructofuranose; 1,2-Dihydroxycyclohexa-3,5-diene-1-carboxylate; GLCN; D-Xylonolactone; Ribose 1-phosphate; cis-1,2-dihydroxybenzoate; alpha-D-Ribose 5-phosphate; L-Pipecolate; delta1-Piperideine-6-L-carboxylate; Glutaconyl-1-CoA; Thymine; deoxyribose-1-phosphate; L-Iditol; L-Sorbose; Dulcose; Ureidoglycolate; 4-Hydroxybutanoate; 4-Hydroxybutyryl-CoA; N-formyl-L-glutamate; Butanoylphosphate; N-Formyl-L-glutamate; GLUM; 4-Hydroxyphenylacetaldehyde; Benzaldehyde; PLCT; 2-Hydroxyglutarate; 2-Hydroxyglutaryl-CoA; deoxyribose 1-phosphate; (2S)-2-hydroxy-2-methyl-3-oxobutanoate; (1S,2S)-2-hydroxy-1-methylpropane-1,2,3-tricarboxylate; D-Citramalate; Citraconate; 2-Amino-acetoacetate; [Pyruvate kinase] phosphate; [Pyruvate kinase]; (1E)-1-methylprop-1-ene-1,2,3-tricarboxylate; alpha-D-Galactose; 5-Oxopentanoate; Glutarate; L-2-Aminoadipate; 2-Oxoadipate; Muconolactone; 1-O-phosphonato-D-mannitol; D-Mannitol; cis,cis-Muconate; gamma-glutamyl-putrescine; gamma-glutamyl-gamma-butyraldehyde; Dimethylglycine; Sarcosine; alpha,omega-Diamine; omega-Aminoaldehyde; 5-Formiminotetrahydrofolate; (4S,5S)-4,5-Dihydroxy-2,6-dioxohexanoate; Butanal; DKDI; 5-Deoxy glucuronic acid; D-Lysine; gamma-L-Glutamylputrescine; L-Rhamnonate; 2-Dehydro-3-deoxy-L-rhamnonate; 3'-AMP; (+/-)-trans-Acenaphthene-1,2-diol; Acenaphthoquinone; Cadaverine; Hydrouracil; D-Xylono-1,4-lactone; (2R,3S,4R)-2,3,4,5-tetrahydroxypentanoate; L-Rhamnofuranose; L-Rhamno-1,4-lactone; D-Galactono-1,4-lactone; Lactose-6-phosphate; 6-Phospho-D-galactose; 2,5-Dioxopentanoate; cis-1,2-Dihydronaphthalene-1,2-diol; 1,2-Naphthalenediol; 2-Dehydro-3-deoxy-D-galactonate; 3-Ureidopropanoate; Naphthalene; [Isocitrate dehydrogenase (NADP+)]; [Isocitrate dehydrogenase (NADP+)] phosphate.

Boundary reactions, extracellular, leaves the system: H+; Fumarate; Succinate; Pb; PPi; L-Proline; Na+; Cd2+; Cbl; Inosine; L-Glutamate; Cytidine; Ca2+; Cu2+; Thymidine; (R)-3-Hydroxybutanoate; NH3; Ni2+; K+; Glycerol; Phosphate; Deoxyadenosine; Uridine; Palmitate; D-Glucose; Deoxycytidine; Carnitine; Xylose; L-Aspartate; L-Alanine; XAN; Allantoin; Heme; D-Alanine; Galactose; Cytosine; Glycine; Thiamin; Acetoacetate; Butyrate; L-Lactate; Zn2+; Sulfate; BET; Myristic acid; Mn2+; Guanosine; Hg2+; Vitamin B12; Choline; Uracil; ocdca; Adenine; Calomide; H2O; Mg; fe3; O2; Methanol; CO2; Enterobactin; Fe-enterochlin.